Lysine degradation in Stutzerimonas stutzeri A1501
Subsystem of Pseudomonas_stutzeri_A1501__SEED_model (zhaoxin1010/zhaoxin), a genome-scale metabolic model of Stutzerimonas stutzeri A1501. It holds 5 reactions and 8 genes.
The model file names no subsystems; reactions are grouped by the subsystem or pathway that their identifiers have in BiGG, VMH, KEGG or MetaCyc, so a group may be only a fragment of its pathway.

- H+ + Crotonyl-CoA + NADH => NAD + Butyryl-CoA in the cytosol_0. Butanoyl-CoA:(acceptor) 2,3-oxidoreductase (EC 1.3.99.2), encoded by fig|1111.5.peg.2363 or (fig|1111.5.peg.3877 or fig|1111.5.peg.2491 or fig|1111.5.peg.624).
- H+ + L-Lysine => CO2 + Cadaverine in the cytosol_0. L-Lysine carboxy-lyase (EC 4.1.1.18), encoded by fig|1111.5.peg.54 or fig|1111.5.peg.2668.
- 5-Aminopentanoate + 2-Oxoglutarate <=> L-Glutamate + 5-Oxopentanoate in the cytosol_0. 5-Aminopentanoate:2-oxoglutarate aminotransferase (EC 2.6.1.48), encoded by fig|1111.5.peg.1932.
- H2O + NAD + 5-Oxopentanoate => 2 H+ + Glutarate + NADH in the cytosol_0. glutarate-semialdehyde:NAD+ oxidoreductase (EC 1.2.1.20), encoded by fig|1111.5.peg.64.
- 2-Oxo-6-aminocaproate => delta1-Piperideine-2-carboxylate + H+ + H2O in the cytosol_0. 6-Amino-2-oxohexanoate cyclation, encoded by unknown gene.